Path2Models BMID000000142247: Geraniol degradation
Organism: Phaeobacter gallaeciensis (strain 2.10)
3 reactions and 2 genes.
The model assigns no subsystems; reactions are grouped by the KEGG pathway of their KEGG reaction, so a group may be only a fragment of its pathway. Arrows are two-way because the pipeline did not curate directions.

1. 3-hydroxy-5-methylhex-4-enoyl-CoA:NAD+ oxidoreductase, EC 1.1.1.35
   H(+) + NADH(2-) + 5-methyl-3-oxo-4-hexenoyl-CoA ⇌ 3-hydroxy-5-methylhex-4-enoyl-CoA + NAD(+)  (intracellular)
   Genes: PGA2_c12020
   KEGG R08094

2. 3-hydroxy-5-methylhex-4-enoyl-CoA hydro-lyase, EC 4.2.1.-, 4.2.1.17
   H2O + (2E)-5-methylhexa-2,4-dienoyl-CoA ⇌ 3-hydroxy-5-methylhex-4-enoyl-CoA  (intracellular)
   Genes: PGA2_c12020
   KEGG R08093

3. 3-hydroxy-3-(4-methylpent-3-en-1-yl)glutaryl-CoA acetate-lyase (7-methyl-3-oxooct-6-enoyl-CoA-forming), EC 4.1.3.26, 4.1.3.4
   4 H(+) + acetate + 7-methyl-3-oxooct-6-enoyl-CoA OK ⇌ 4 H(+) + 3-hydroxy-3-(4-methylpent-3-en-1-yl)glutaryl-CoA(5-)  (intracellular)
   Genes: PGA2_c10190
   KEGG R08090